rc_C_griseus (natJimenez/eukaryo_methods): Amino sugar and nucleotide sugar metabolism
Organism: an organism or community that the file does not name
18 reactions and 28 genes.
The model file names no subsystems; reactions are grouped by the subsystem or pathway that their identifiers have in BiGG, VMH, KEGG or MetaCyc, so a group may be only a fragment of its pathway.

1. glucosamine-6-phosphate deaminase;glucosamine 6-phosphate isomerase, EC 3.5.99.6
   alpha-D-glucosamine 6-phosphate + H2O <=> ammonium + beta-D-fructofuranose 6-phosphate  (system)
   Genes: EGW00504.1 or EGW10252.1
   Rhea 12175; KEGG R00765

2. UDP-glucose 4,6-dehydratase, EC 4.2.1.76
   UDP-alpha-D-glucose => UDP-4-dehydro-6-deoxy-alpha-D-glucose + H2O  (system)
   Genes: EGV94442.1
   Rhea 21501; KEGG R00293

3. N-acetylmannosamine kinase, EC 2.7.1.60
   ATP + N-acetyl-D-mannosamine => ADP + N-acetyl-D-mannosamine 6-phosphate + H+  (system)
   Genes: EGW09933.1
   Rhea 25254; KEGG R02705

4. N-acetylneuraminate 9-phosphate synthase, EC 2.5.1.57
   N-acetyl-D-mannosamine 6-phosphate + phosphoenolpyruvate + H2O => N-acetyl-beta-neuraminate 9-phosphate + phosphate  (system)
   Genes: EGW07929.1
   KEGG R04435

5. N-acetylneuraminate-9-phosphate phosphatase, EC 3.1.3.29
   N-acetyl-beta-neuraminate 9-phosphate + H2O => N-acetyl-beta-neuraminate + phosphate  (system)
   Genes: EGW06866.1
   KEGG R01805

6. cytidine 5'-monophosphate N-acetylneuraminate synthetase, EC 2.7.7.43
   N-acetyl-beta-neuraminate + CTP => CMP-N-acetyl-beta-neuraminate + diphosphate  (system)
   Genes: EGW00564.1
   KEGG R01117

7. cytidine monophosphate-N-acetylneuraminate hydroxylase, EC 1.14.18.2
   CMP-N-acetyl-beta-neuraminate + 2 FERROCYTOCHROME-B5 + oxygen + 2 H+ => CMP-N-glycoloyl-beta-neuraminate + 2 FERRICYTOCHROME-B5 + H2O  (system)
   Genes: EGV94306.1 or EGV99007.1 or EGW10664.1
   Rhea 16146; KEGG R01115

8. CTP:N-glycoloylneuraminate cytidylyltransferase, EC 2.7.7.43
   N-glycolylneuraminate + CTP <=> CMP-N-glycoloyl-beta-neuraminate + diphosphate  (system)
   Genes: EGW00564.1
   KEGG R04215

9. NADH-cytochrome b5 reductase;NADH-dependent cytochrome b5 reductase, EC 1.6.2.2
   2 FERRICYTOCHROME-B5 + NADH => 2 FERROCYTOCHROME-B5 + NAD+ + H+  (system)
   Genes: EGV91731.1 or EGV94512.1 or EGV99007.1 or EGW02154.1 or EGW10664.1
   Rhea 46681; KEGG R00100

10. N-acetyl-beta-glucosaminidase, EC 3.2.1.52
   CHITOBIOSE + H2O => 2 N-acetyl-D-glucosamine  (system)
   Genes: EGW03263.1 or EGW04522.1
   Evidence: PMID 17933912
   Rhea 30674; KEGG R00022

11. glucosamine kinase, EC 2.7.1.8
   ATP + GLUCOSAMINE => ADP + D-GLUCOSAMINE-6-P + H+  (system)
   Genes: EGV93783.1 or EGV93784.1 or EGV96489.1 or EGW02420.1 or EGV96340.1
   Rhea 10948; KEGG R01961

12. glucosamine-6-phosphate acetyltransferase;glucosamine 6-phosphate N-acetylase;glucosamine-6-phosphate N-acetyltransferase, EC 2.3.1.4
   acetyl-CoA + D-GLUCOSAMINE-6-P => coenzyme A + N-ACETYL-D-GLUCOSAMINE-6-P + H+  (system)
   Genes: EGW01222.1
   Rhea 10293; KEGG R02058

13. phosphoacetylglucosamine mutase;N-acetylglucosamine-phosphate mutase, EC 5.4.2.3
   N-ACETYL-D-GLUCOSAMINE-6-P <=> N-acetyl-alpha-D-glucosamine 1-phosphate  (system)
   Genes: EGV94516.1
   Rhea 23807; KEGG R08193

14. UDP-N-acetylglucosamine pyrophosphorylase;UDP-N-acetylglucosamine diphosphorylase;N-acetylglucosamine-1-phosphate uridyltransferase;N-acetylglucosamine-1-phosphate uridylyltransferase, EC 2.7.7.23
   N-acetyl-alpha-D-glucosamine 1-phosphate + H+ + UTP => diphosphate + UDP-N-acetyl-alpha-D-glucosamine  (system)
   Genes: EGW06170.1 or EGW11617.1
   Rhea 13510; KEGG R00416

15. UDP-N-acetylglucosamine 2-epimerase, EC 3.2.1.183
   UDP-N-acetyl-alpha-D-glucosamine + H2O => N-acetyl-alpha-D-mannosamine + H+ + UDP  (system)
   Genes: EGW09933.1
   Evidence: PMID 15518580, 15135418, 12603133, 9305888
   Rhea 30684; KEGG R00414

16. UDP-N-acetyl-glucosamine 4-epimerase;UDP-N-acetylgalactosamine 4-epimerase;UDP-N-acetylglucosamine C4-epimerase;UDP-N-acetylglucosamine 4-epimerase;UDP-N-acetylglucosamine 4'-epimerase, EC 5.1.3.7
   UDP-N-acetyl-alpha-D-glucosamine <=> UDP-N-acetyl-alpha-D-galactosamine  (system)
   Genes: EGV91518.1 or EGW04772.1
   Rhea 20520; KEGG R00418

17. N-acetylglucosamine-6-phosphate deacetylase, EC 3.5.1.25
   N-ACETYL-D-GLUCOSAMINE-6-P + H2O => acetate + D-GLUCOSAMINE-6-P  (system)
   Genes: EGW09759.1 or EGW09758.1
   Rhea 22937; KEGG R02059

18. N-acetylneuraminate,ferrocytochrome-b5:oxygen oxidoreductase (N-acetyl-hydroxylating), EC 1.14.18.2
   N-Acetylneuraminate + 2 Ferrocytochrome b5 + oxygen + 2 H+ => 2 Ferricytochrome b5 + N-glycolylneuraminate + H2O  (system)
   Genes: EGV94306.1
   KEGG R01803

Genes: EGW00564.1, EGW09933.1, EGW01222.1, EGW06866.1, EGW00504.1, EGW10252.1, EGV94516.1, EGV94442.1, EGV91518.1, EGW04772.1, EGV94306.1, EGV99007.1, EGW10664.1, EGW07929.1, EGV91731.1, EGV94512.1, EGW02154.1, EGW06170.1, EGW11617.1, EGW03263.1, EGW04522.1, EGV93783.1, EGV93784.1, EGV96489.1, EGW02420.1, EGV96340.1, EGW09759.1, EGW09758.1